Generated by homology with MetaCyc database (JunGeng/Microbiota-D3): superpathway of glucose and xylose degradation
Organism: [Ruminococcus] lactaris ATCC 29176
7 reactions and 9 genes.

1. L-lactate dehydrogenase, EC 1.1.1.27
   (S)-lactate + NAD+ ⇌ NADH + H+ + pyruvate  (system)
   Genes: NQ541_RS11220 [WP_005608655.1] or NQ541_RS04165 [WP_005613059.1]

2. 2,3-bisphosphoglycerate-independent phosphoglycerate mutase;2,3-bisphosphoglycerate-dependent phosphoglycerate mutase;cofactor-independent phosphoglycerate mutase, EC 5.4.2.12
   2-phospho-D-glycerate ⇌ 3-phospho-D-glycerate  (system)
   Genes: gpmI [WP_044939991.1]

3. phosphoglycerate kinase;3-phosphoglycerate kinase, EC 2.7.2.3
   ATP + 3-phospho-D-glycerate ⇌ ADP + 3-phospho-D-glyceroyl-phosphate  (system)
   Genes: NQ541_RS07240 [WP_005609212.1]

4. glyceraldehyde-3-phosphate dehydrogenase;NAD-dependent glyceraldehyde-3-phosphate dehydrogenase;NAD+-dependent glyceraldehyde-3-phosphate dehydrogenase;glyceraldehyde 3-phosphate dehydrogenase, EC 1.2.1.12
   D-glyceraldehyde 3-phosphate + NAD+ + phosphate ⇌ 3-phospho-D-glyceroyl-phosphate + NADH + H+  (system)
   Genes: gap [WP_005609211.1]

5. transketolase;D-fructose 6-phosphate:D-glyceraldehyde-3-phosphate glycolaldehydetransferase, EC 2.2.1.1
   D-erythrose 4-phosphate + D-xylulose 5-phosphate ⇌ beta-D-fructofuranose 6-phosphate + D-glyceraldehyde 3-phosphate  (system)
   Genes: NQ541_RS00170 [WP_005608528.1]

6. enolase;phosphoglycerate enolase;phosphopyruvate hydratase, EC 4.2.1.11
   2-phospho-D-glycerate ⇌ phosphoenolpyruvate + H2O  (system)
   Genes: eno [WP_005609157.1] or WP_005612618.1

7. pyruvate kinase, EC 2.7.1.40
   ADP + phosphoenolpyruvate + H+ → ATP + pyruvate  (system)
   Genes: pyk [WP_005610234.1]

Genes: NQ541_RS11220, NQ541_RS04165, gap, gpmI, NQ541_RS00170, eno, WP_005612618.1, NQ541_RS07240, pyk